One subsystem of AGORA2 Bacillus pseudomycoides Rock3 17, a genome-scale metabolic model of Bacillus pseudomycoides Rock3 17, version 2.01: 4 reactions and 2 genes.

- 1D-myo-inositol 1-phosphate(2-) <=> D-Glucose 6-phosphate in the cytosol. Myo-inositol-1-phosphate isomerase (EC 5.5.1.4), encoded by Bacillus_pseudomycoides_Rock3_17__.RAST.CDS.1923.
- Water + 1D-myo-inositol 1-phosphate(2-) => myo-inositol + hydrogenphosphate in the cytosol. Myo-Inositol 1-Phosphatase (EC 3.1.3.25), encoded by Bacillus_pseudomycoides_Rock3_17__.RAST.CDS.3429.
- Water + 1D-myo-inositol 3-phosphate(2-) => myo-inositol + hydrogenphosphate in the cytosol. Myo-Inositol 3-Phosphatase (EC 3.1.3.25), encoded by Bacillus_pseudomycoides_Rock3_17__.RAST.CDS.3429.
- Water + 1D-myo-inositol 4-phosphate(2-) => myo-inositol + hydrogenphosphate in the cytosol. Myo-Inositol 4-Phosphatase (EC 3.1.3.25), encoded by Bacillus_pseudomycoides_Rock3_17__.RAST.CDS.3429.

Subsystem: Inositol phosphate metabolism